One subsystem of BiGGr 562_28398, a genome-scale metabolic model of Escherichia coli (genome 562.28398): 145 reactions and 132 genes.
The model file names no subsystems; reactions are grouped by the subsystem or pathway that their identifiers have in BiGG, VMH, KEGG or MetaCyc, so a group may be only a fragment of its pathway.

1. 3,4-Dihydroxy-2-butanone-4-phosphate synthase, EC 4.1.99.12
   D-ribulose 5-phosphate(2-) -> (2S)-2-hydroxy-3-oxobutyl phosphate(2-) + formate + hydron  (cytosol)
   Genes: DIFPJHKF_03039

2. 5-amino-6-(5-phosphoribosylamino)uracil reductase, EC 1.1.1.193
   5-amino-6-(5-phospho-D-ribosylamino)uracil(2-) + hydron + NADPH(4-) -> 5-amino-6-(5-phosphoribitylamino)uracil(2-) + NADP(3-)  (cytosol)
   Genes: DIFPJHKF_00413

3. pyrimidine phosphatase, EC 3.1.3.-, 3.1.3.104
   5-amino-6-(5-phosphoribitylamino)uracil(2-) + water -> 5-amino-6-(D-ribitylamino)uracil + hydrogenphosphate  (cytosol)
   Genes: DIFPJHKF_00843 or DIFPJHKF_03812

4. glutathione oxidoreductase, EC 1.8.1.7
   glutathione disulfide(2-) + hydron + NADPH(4-) <-> 2 glutathionate(1-) + NADP(3-)  (cytosol)
   Genes: DIFPJHKF_03494

5. formaldehyde glutathione ligase (spontaneous), EC 4.4.1.22
   formaldehyde + glutathionate(1-) <-> S-(hydroxymethyl)glutathione(1-)  (cytosol)
   Genes: none (spontaneous)

6. formaldehyde dehydrogenase, EC 1.1.1, 1.1.1.284
   S-(hydroxymethyl)glutathione(1-) + NAD(1-) <-> S-formylglutathionate(1-) + hydron + NADH(2-)  (cytosol)
   Genes: DIFPJHKF_00356

7. S-Formylglutathione hydralase, EC 3.1.2.12
   S-formylglutathionate(1-) + water -> formate + glutathionate(1-) + hydron  (cytosol)
   Genes: DIFPJHKF_02156 or DIFPJHKF_00355

8. coproporphyrinogen oxidase (O2 required), EC 1.3.3.3
   coproporphyrinogen III(4-) + 2 hydron + dioxygen -> 2 carbon dioxide + 2 water + protoporphyrinogen(2-)  (cytosol)
   Genes: DIFPJHKF_02443

9. protoporphyrinogen oxidase (aerobic), EC 1.3.3.4
   1.5 dioxygen + protoporphyrinogen(2-) -> 3 water + protoporphyrinate  (cytosol)
   Genes: DIFPJHKF_03847

10. Ferrochelatase, EC 4.99.1.1
   iron(2+) + protoporphyrinate -> 2 hydron + ferroheme b(2-)  (cytosol)
   Genes: DIFPJHKF_00473 or DIFPJHKF_02438 or DIFPJHKF_01019

11. uroporphyrinogen decarboxylase (uroporphyrinogen III), EC 4.1.1.37
   4 hydron + uroporphyrinogen III(8-) -> 4 carbon dioxide + coproporphyrinogen III(4-)  (cytosol)
   Genes: DIFPJHKF_03996

12. Oxygen Independent coproporphyrinogen-III oxidase, EC 1.3.98.3, 1.3.99.22
   2 (S)-S-adenosyl-L-methionine + coproporphyrinogen III(4-) -> 2 carbon dioxide + 2 5'-deoxyadenosine + 2 L-methionine + protoporphyrinogen(2-)  (cytosol)
   Genes: DIFPJHKF_03863

13. 5'-deoxyadenosine nuclosidase
   5'-deoxyadenosine + water -> 5-deoxy-D-ribose + adenine  (cytosol)
   Genes: DIFPJHKF_00153

14. protoporphyrinogen oxidase (anaerobic), EC 1.3.3.4
   3 fumarate(2-) + protoporphyrinogen(2-) -> protoporphyrinate + 3 succinate(2-)  (cytosol)
   Genes: DIFPJHKF_03847

15. thiamine-phosphate diphosphorylase, EC 2.5.1.3
   4-amino-2-methyl-5-diphosphonatooxymethylpyrimidine(3-) + 4-methyl-5-(2-phosphonatooxyethyl)thiazole(2-) + hydron -> diphosphate(3-) + thiamine(1+) monophosphate(2-)  (cytosol)
   Genes: DIFPJHKF_03992

16. (L-seryl)adenylate synthase
   ATP(4-) + hydron + L-serine <-> diphosphate(3-) + L-seryl-AMP  (cytosol)
   Genes: DIFPJHKF_00586

17. enterochelin synthase
   3 2,3-dihydroxybenzoyl 5'-adenylate(1-) + 3 L-seryl-AMP -> 6 adenosine 5'-monophosphate(2-) + enterobactin + 9 hydron  (cytosol)
   Genes: DIFPJHKF_00582

18. phosphopantothenoylcysteine decarboxylase, EC 4.1.1.36
   N-[(R)-4-phosphonatopantothenoyl]-L-cysteinate(3-) + hydron -> carbon dioxide + D-pantetheine 4'-phosphate(2-)  (cytosol)
   Genes: DIFPJHKF_03640

19. pantetheine-phosphate adenylyltransferase, EC 2.7.7.3
   ATP(4-) + hydron + D-pantetheine 4'-phosphate(2-) -> 3'-dephospho-CoA(2-) + diphosphate(3-)  (cytosol)
   Genes: DIFPJHKF_03635

20. dephospho-CoA kinase, EC 2.7.1.24
   ATP(4-) + 3'-dephospho-CoA(2-) -> ADP(3-) + coenzyme A(4-) + hydron  (cytosol)
   Genes: DIFPJHKF_00098

21. ThDP adenylyl transferase, EC 2.7.7
   ADP(3-) + hydron + thiamine(1+) diphosphate(3-) -> adenosine thiamine triphosphate(2-) + hydrogenphosphate  (cytosol)

22. o-succinylbenzoate-CoA ligase, EC 6.2.1.26
   ATP(4-) + coenzyme A(4-) + 2-succinatobenzoate -> adenosine 5'-monophosphate(2-) + diphosphate(3-) + 4-(2-carboxyphenyl)-4-oxobutanoyl-CoA(5-)  (cytosol)
   Genes: DIFPJHKF_02265

23. 1,4-dihydroxy-2-napthoyl-CoA synthase
   hydron + 4-(2-carboxyphenyl)-4-oxobutanoyl-CoA(5-) -> 1,4-dihydroxy-2-naphthoyl-CoA(4-) + water  (cytosol)
   Genes: DIFPJHKF_02267

24. 1,4-dihydroxy-2-napthoyl-CoA thioesterase
   1,4-dihydroxy-2-naphthoyl-CoA(4-) + water -> coenzyme A(4-) + 1,4-dihydroxy-2-naphthoate + hydron  (cytosol)
   Genes: DIFPJHKF_01690

25. 1,4-dihydroxy-2-naphthoate octaprenyltransferase, EC 2.5.1.74
   1,4-dihydroxy-2-naphthoate + hydron + all-trans-octaprenyl diphosphate(3-) -> 2-demethylmenaquinol-8 + carbon dioxide + diphosphate(3-)  (cytosol)
   Genes: DIFPJHKF_03930

26. S-adenosylmethione:2-demthylmenaquinole methyltransferase (menaquinone 8), EC 2.1.1.163
   2-demethylmenaquinol-8 + (S)-S-adenosyl-L-methionine -> S-adenosyl-L-homocysteine zwitterion + hydron + menaquinol-8  (cytosol)
   Genes: DIFPJHKF_03832

27. nicotinamide-nucleotide adenylyltransferase, EC 2.7.7.1, 2.7.7.18
   ATP(4-) + hydron + NMN(-) -> NAD(1-) + diphosphate(3-)  (cytosol)
   Genes: DIFPJHKF_04401 or DIFPJHKF_00640

28. NAD kinase, EC 2.7.1.23
   ATP(4-) + NAD(1-) -> ADP(3-) + hydron + NADP(3-)  (cytosol)
   Genes: DIFPJHKF_02622

29. 2,3-dihydro-2,3-dihydroxybenzoate dehydrogenase, EC 1.3.1.28
   2,3-dihydroxy-2,3-dihydrobenzoate + NAD(1-) <-> 2,3-dihydroxybenzoate + hydron + NADH(2-)  (cytosol)
   Genes: DIFPJHKF_00596

30. 2,3-dihydroxybenzoate adenylate synthase, EC 2.7.7.58
   2,3-dihydroxybenzoate + ATP(4-) + hydron -> 2,3-dihydroxybenzoyl 5'-adenylate(1-) + diphosphate(3-)  (cytosol)
   Genes: DIFPJHKF_00594

31. 1-deoxy-D-xylulose 5-phosphate synthase, EC 2.2.1.7
   glyceraldehyde 3-phosphate(2-) + hydron + pyruvate -> carbon dioxide + 1-deoxy-D-xylulose 5-phosphate(2-)  (cytosol)
   Genes: DIFPJHKF_00419

32. 1-deoxy-D-xylulose reductoisomerase, EC 1.1.1.267
   1-deoxy-D-xylulose 5-phosphate(2-) + hydron + NADPH(4-) -> 2-C-methyl-D-erythritol 4-phosphate(2-) + NADP(3-)  (cytosol)
   Genes: DIFPJHKF_00166

33. 2-C-methyl-D-erythritol 4-phosphate cytidylyltransferase, EC 2.7.7.60
   2-C-methyl-D-erythritol 4-phosphate(2-) + CTP(4-) + hydron -> 4-CDP-2-C-methyl-D-erythritol(2-) + diphosphate(3-)  (cytosol)
   Genes: DIFPJHKF_02751

34. 4-(cytidine 5'-diphospho)-2-C-methyl-D-erythritol kinase, EC 2.7.1.148
   4-CDP-2-C-methyl-D-erythritol(2-) + ATP(4-) -> 4-CDP-2-C-methyl-D-erythritol 2-phosphate(4-) + ADP(3-) + hydron  (cytosol)
   Genes: DIFPJHKF_01203

35. 2-C-methyl-D-erythritol 2,4-cyclodiphosphate synthase, EC 4.6.1.12
   4-CDP-2-C-methyl-D-erythritol 2-phosphate(4-) -> 2-C-methyl-D-erythritol 2,4-cyclic diphosphate(2-) + cytidine 5'-monophosphate(2-)  (cytosol)
   Genes: DIFPJHKF_02750

36. nicotinate-nucleotide diphosphorylase (carboxylating), EC 2.4.2.19
   2 hydron + 5-O-phosphonato-alpha-D-ribofuranosyl diphosphate(5-) + quinolinate(2-) -> carbon dioxide + nicotinate D-ribonucleotide(2-) + diphosphate(3-)  (cytosol)
   Genes: DIFPJHKF_00103

37. Nicotinate-nucleotide dimethylbenzimidazole phosphoribosyltransferase, EC 2.4.2.21
   5,6-dimethylbenzimidazole + nicotinate D-ribonucleotide(2-) -> alpha-ribazole 5'-phosphate(2-) + hydron + nicotinate  (cytosol)
   Genes: DIFPJHKF_01992

38. alpha-ribazole 5-phosphate phosphatase, EC 3.1.3.73
   alpha-ribazole 5'-phosphate(2-) + water -> hydrogenphosphate + alpha-ribazole  (cytosol)
   Genes: DIFPJHKF_00639

39. Adenosylcobalamin 5'-phosphate synthase, EC 2.7.8.26
   adenosylcobinamide guanosyl diphosphate(1-) + alpha-ribazole -> cobamamide + guanosine 5'-monophosphate(2-) + hydron  (cytosol)
   Genes: DIFPJHKF_01993

40. cob(I)alamin adenosyltransferase, EC 2.5.1.17
   ATP(4-) + cob(I)alamin(1-) + hydron <-> cobamamide + triphosphate(4-)  (cytosol)
   Genes: DIFPJHKF_01268

41. Cobinamide adenyltransferase, EC 2.5.1.17
   ATP(4-) + cobinamide + hydron <-> adenosylcobinamide + triphosphate(4-)  (cytosol)
   Genes: DIFPJHKF_01268

42. Adenosyl cobinamide kinase, EC 2.7.1.156
   adenosylcobinamide + ATP(4-) -> adenosylcobinamide phosphate(1-) + ADP(3-) + hydron  (cytosol)
   Genes: DIFPJHKF_01994

43. Adenosyl cobinamide phosphate guanyltransferase, EC 2.7.7.62
   adenosylcobinamide phosphate(1-) + GTP(4-) + hydron -> adenosylcobinamide guanosyl diphosphate(1-) + diphosphate(3-)  (cytosol)
   Genes: DIFPJHKF_01994

44. Octaprenyl-hydroxybenzoate decarboxylase, EC 4.1.1.98
   4-hydroxy-3-octaprenylbenzoate + hydron -> 2-octaprenylphenol + carbon dioxide  (cytosol)
   Genes: DIFPJHKF_02317

45. 2-Octaprenylphenol hydroxylase (anaerobic)
   2-octaprenylphenol + 2 ATP(4-) + 3 water + NAD(1-) -> 3-(all-trans-octaprenyl)benzene-1,2-diol + 2 ADP(3-) + 3 hydron + NADH(2-) + 2 hydrogenphosphate  (cytosol)

46. 2-octaprenyl-6-hydroxyphenol methylase, EC 2.1.1.222
   3-(all-trans-octaprenyl)benzene-1,2-diol + (S)-S-adenosyl-L-methionine -> 2-methoxy-6-(all-trans-octaprenyl)phenol + S-adenosyl-L-homocysteine zwitterion + hydron  (cytosol)
   Genes: DIFPJHKF_02235

47. 2-octaprenyl-6-methoxyphenol hydroxylase (NADPH)
   2-methoxy-6-(all-trans-octaprenyl)phenol + hydron + NADPH(4-) + dioxygen -> 6-methoxy-2-octaprenylhydroquinone + water + NADP(3-)  (cytosol)
   Genes: DIFPJHKF_02912

48. 2-Octaprenyl-6-methoxy-benzoquinol methylase, EC 2.1.1.201
   6-methoxy-2-octaprenylhydroquinone + (S)-S-adenosyl-L-methionine -> 5-methoxy-2-methyl-3-octaprenylhydroquinone + S-adenosyl-L-homocysteine zwitterion + hydron  (cytosol)
   Genes: DIFPJHKF_03832

49. 2-Octaprenyl-3-methyl-6-methoxy-1,4-benzoquinol hydroxylase (anaerobic)
   5-methoxy-2-methyl-3-octaprenylhydroquinone + 2 ATP(4-) + 3 water + NAD(1-) -> 3-demethylubiquinol-8 + 2 ADP(3-) + 3 hydron + NADH(2-) + 2 hydrogenphosphate  (cytosol)

50. 3-Dimethylubiquinonol 3-methyltransferase, EC 2.1.1.64
   3-demethylubiquinol-8 + (S)-S-adenosyl-L-methionine -> S-adenosyl-L-homocysteine zwitterion + hydron + ubiquinol-8  (cytosol)
   Genes: DIFPJHKF_02235

51. 1-hydroxy-2-methyl-2-(E)-butenyl 4-diphosphate reductase (dmpp), EC 1.17.1.2
   (2E)-4-hydroxy-3-methylbut-2-enyl diphosphate(3-) + hydron + NADH(2-) -> prenyl diphosphate(3-) + water + NAD(1-)  (cytosol)
   Genes: DIFPJHKF_00026

52. dimethylallyltranstransferase, EC 2.5.1.1
   prenyl diphosphate(3-) + isopentenyl diphosphate(3-) -> geranyl diphosphate(3-) + diphosphate(3-)  (cytosol)
   Genes: DIFPJHKF_00420

53. geranyltranstransferase, EC 2.5.1.10
   geranyl diphosphate(3-) + isopentenyl diphosphate(3-) -> 2-trans,6-trans-farnesyl diphosphate(3-) + diphosphate(3-)  (cytosol)
   Genes: DIFPJHKF_00420

54. Undecaprenyl diphosphate synthase, EC 2.5.1, 2.5.1.31, 2.5.1.
   2-trans,6-trans-farnesyl diphosphate(3-) + 8 isopentenyl diphosphate(3-) -> 8 diphosphate(3-) + ditrans,polycis-undecaprenyl diphosphate(3-)  (cytosol)
   Genes: DIFPJHKF_00167

55. Octaprenyl pyrophosphate synthase, EC 2.5.1.90
   2-trans,6-trans-farnesyl diphosphate(3-) + 5 isopentenyl diphosphate(3-) -> all-trans-octaprenyl diphosphate(3-) + 5 diphosphate(3-)  (cytosol)
   Genes: DIFPJHKF_03180

56. Hydroxybenzoate octaprenyltransferase, EC 2.5.1.39
   4-hydroxybenzoate + all-trans-octaprenyl diphosphate(3-) -> 4-hydroxy-3-octaprenylbenzoate + diphosphate(3-)  (cytosol)
   Genes: DIFPJHKF_04042

57. isopentenyl-diphosphate D-isomerase, EC 5.3.3.2
   isopentenyl diphosphate(3-) <-> prenyl diphosphate(3-)  (cytosol)
   Genes: DIFPJHKF_02894

58. NAD nucleosidase, EC 3.2.2.5, 3.2.2.6, 3.5.1.-
   water + NAD(1-) -> ADP-D-ribose(2-) + hydron + nicotinamide  (cytosol)

59. 1-hydroxy-2-methyl-2-(E)-butenyl 4-diphosphate reductase (ipdp), EC 1.17.1.2
   (2E)-4-hydroxy-3-methylbut-2-enyl diphosphate(3-) + hydron + NADH(2-) -> water + isopentenyl diphosphate(3-) + NAD(1-)  (cytosol)
   Genes: DIFPJHKF_00026

60. Pyridoxine 5'-phosphate synthase
   1-deoxy-D-xylulose 5-phosphate(2-) + NAD(1-) + 4-(phosphonatooxy)-L-threonine(2-) -> carbon dioxide + 2 water + hydron + NADH(2-) + pyridoxine 5'-phosphate(2-) + hydrogenphosphate  (cytosol)
   Genes: DIFPJHKF_02574 and DIFPJHKF_00049

61. diaminohydroxyphosphoribosylaminopryrimidine deaminase (25drapp), EC 3.5.4.26
   2,5-diamino-6-(1-D-ribosylamino)pyrimidin-4(3H)-one 5'-phosphate(2-) + water + hydron -> 5-amino-6-(5-phospho-D-ribosylamino)uracil(2-) + ammonium  (cytosol)
   Genes: DIFPJHKF_00413

62. aspartate 1-decarboxylase, EC 4.1.1.11, 4.1.1.15
   L-aspartate(1-) + hydron -> beta-alanine + carbon dioxide  (cytosol)
   Genes: DIFPJHKF_00125

63. pantothenate synthase, EC 6.3.2.1
   beta-alanine + ATP(4-) + (R)-pantoate -> adenosine 5'-monophosphate(2-) + hydron + (R)-pantothenate + diphosphate(3-)  (cytosol)
   Genes: DIFPJHKF_00127

64. Biotin sulfoxide reductase, EC 1.-.-.-
   biotinate sulfoxide(1-) + hydron + NADPH(4-) -> biotinate + water + NADP(3-)  (cytosol)
   Genes: DIFPJHKF_03548

65. NADP phosphatase, EC 3.1.3.-, 3.1.3.1, 3.1.3.2
   water + NADP(3-) -> NAD(1-) + hydrogenphosphate  (cytosol)

66. Erythrose 4-phosphate dehydrogenase, EC 1.2.1.72
   D-erythrose 4-phosphate(2-) + water + NAD(1-) <-> 4-O-phosphonato-D-erythronate(3-) + 2 hydron + NADH(2-)  (cytosol)
   Genes: DIFPJHKF_02931 or DIFPJHKF_01784 or DIFPJHKF_01418

67. Erythronate 4-phosphate (4per) dehydrogenase, EC 1.1.1.290
   4-O-phosphonato-D-erythronate(3-) + NAD(1-) <-> hydron + NADH(2-) + (R)-3-hydroxy-2-oxo-4-(phosphonatoooxy)butanoate  (cytosol)
   Genes: DIFPJHKF_02326

68. Biotin sulfoxide reductase
   biotinate sulfoxide(1-) + hydron + NADH(2-) -> biotinate + water + NAD(1-)  (cytosol)
   Genes: DIFPJHKF_03548

69. pyridoxine 5'-phosphate oxidase (anaerboic
   NAD(1-) + pyridoxine 5'-phosphate(2-) -> hydron + NADH(2-) + pyridoxal 5'-phosphate(2-)  (cytosol)

70. flavin reductase, EC 1.5.1.30, 1.5.1.41
   hydron + NADPH(4-) + riboflavin -> NADP(3-) + 1,5-dihydroriboflavin  (cytosol)
   Genes: DIFPJHKF_03841 or (DIFPJHKF_02768 and DIFPJHKF_02767)

71. dihydrofolate reductase, EC 1.5.1.3
   dihydrofolate(2-) + hydron + NADPH(4-) <-> NADP(3-) + (6S)-5,6,7,8-tetrahydrofolate(2-)  (cytosol)
   Genes: DIFPJHKF_01607 or DIFPJHKF_00045

72. 2-dehydropantoate 2-reductase, EC 1.1.1.169
   2-dehydropantoate + hydron + NADPH(4-) -> NADP(3-) + (R)-pantoate  (cytosol)
   Genes: DIFPJHKF_00424 or DIFPJHKF_03774

73. flavin reductase (NAD), EC 1.5.1.36, 1.5.1.41
   hydron + NADH(2-) + riboflavin -> NAD(1-) + 1,5-dihydroriboflavin  (cytosol)
   Genes: DIFPJHKF_03841

74. 7-cyano-7-deazaguanine reductase, EC 1.7.1.13
   3 hydron + 2 NADPH(4-) + 7-cyano-7-deazaguanine -> 2 NADP(3-) + 7-ammoniomethyl-7-deazaguanine  (cytosol)
   Genes: DIFPJHKF_04174

75. 7-deaza-7-carboxyguanine synthase, EC 4.3.99.3
   5,6,7,8-tetrahydropterin-6-carboxylate + hydron -> 7-carboxylato-7-deazaguanine + ammonium  (cytosol)

76. 7-cyano-7-carbaguanine synthase, EC 6.3.4.20
   ATP(4-) + 7-carboxylato-7-deazaguanine + ammonium -> ADP(3-) + water + hydron + hydrogenphosphate + 7-cyano-7-deazaguanine  (cytosol)
   Genes: DIFPJHKF_00443

77. Dihydromonapterin reductase
   7,8-dihydromonapterin + hydron + NADPH(4-) -> NADP(3-) + tetrahydromonapterin  (cytosol)
   Genes: DIFPJHKF_01607

78. 2-succinyl-5-enolpyruvyl-6-hydroxy-3-cyclohexene-1-carboxylate synthase, EC 2.2.1.9
   2-oxoglutarate(2-) + hydron + isochorismate(2-) -> (1R,2S,5S,6S)-2-(3-carboxylatopropanoyl)-5-[(1-carboxylatovinyl)oxy]-6-hydroxycyclohex-3-ene-1-carboxylate + carbon dioxide  (cytosol)
   Genes: DIFPJHKF_02269

79. 2-succinyl-6-hydroxy-2,4-cyclohexadiene 1-carboxylate synthase, EC 4.2.99.20
   (1R,2S,5S,6S)-2-(3-carboxylatopropanoyl)-5-[(1-carboxylatovinyl)oxy]-6-hydroxycyclohex-3-ene-1-carboxylate -> (1R,6R)-2-(3-carboxylatopropanoyl)-6-hydroxycyclohexa-2,4-diene-1-carboxylate + pyruvate  (cytosol)
   Genes: DIFPJHKF_02268

80. O-succinylbenzoate-CoA synthase, EC 4.2.1.113
   (1R,6R)-2-(3-carboxylatopropanoyl)-6-hydroxycyclohexa-2,4-diene-1-carboxylate -> water + 2-succinatobenzoate  (cytosol)
   Genes: DIFPJHKF_02266

81. 2-Octaprenyl-3-methyl-6-methoxy-1,4-benzoquinol hydroxylase (NADPHl)
   5-methoxy-2-methyl-3-octaprenylhydroquinone + hydron + NADPH(4-) + dioxygen -> 3-demethylubiquinol-8 + water + NADP(3-)  (cytosol)
   Genes: DIFPJHKF_00663

82. 2-Octaprenylphenol hydroxylase (NADPH)
   2-octaprenylphenol + hydron + NADPH(4-) + dioxygen -> 3-(all-trans-octaprenyl)benzene-1,2-diol + water + NADP(3-)  (cytosol)
   Genes: DIFPJHKF_02911

83. alanine transaminase
   L-alanine + pyridoxal 5'-phosphate(2-) -> pyridoxamine 5'-phosphate(1-) + pyruvate  (cytosol)
   Genes: DIFPJHKF_00869 or DIFPJHKF_02561

84. pyridoxamine 5'-phosphate oxidase, EC 1.4.3.5
   water + dioxygen + pyridoxamine 5'-phosphate(1-) -> hydrogen peroxide + ammonium + pyridoxal 5'-phosphate(2-)  (cytosol)
   Genes: DIFPJHKF_01641

85. D-alanine transaminase
   D-alanine + pyridoxal 5'-phosphate(2-) -> pyridoxamine 5'-phosphate(1-) + pyruvate  (cytosol)
   Genes: DIFPJHKF_02561 or DIFPJHKF_00869

86. hypothetical enyme, EC 3.1.3.74
   water + pyridoxamine 5'-phosphate(1-) -> hydrogenphosphate + pyridoxaminium(1+)  (cytosol)

87. Pyridoxal 5-phosphate phosphatase, EC 3.1.3.74
   water + pyridoxal 5'-phosphate(2-) -> hydrogenphosphate + pyridoxal  (cytosol)
   Genes: DIFPJHKF_00445 or DIFPJHKF_03825 or DIFPJHKF_00765 or DIFPJHKF_00672

88. O-Phospho-4-hydroxy-L-threonine:2-oxoglutarate aminotransferase, EC 2.6.1.52
   L-glutamate(1-) + (R)-3-hydroxy-2-oxo-4-(phosphonatoooxy)butanoate <-> 2-oxoglutarate(2-) + 4-(phosphonatooxy)-L-threonine(2-)  (cytosol)
   Genes: DIFPJHKF_00906

89. pantothenate kinase, EC 2.7.1.33
   ATP(4-) + (R)-pantothenate -> (R)-4'-phosphonatopantothenate(3-) + ADP(3-) + hydron  (cytosol)
   Genes: DIFPJHKF_03973

90. Pyridoxine 5-phosphate phosphatase, EC 3.1.3.74
   water + pyridoxine 5'-phosphate(2-) -> hydrogenphosphate + pyridoxine  (cytosol)
   Genes: DIFPJHKF_00765

91. pyridoxine kinase, EC 2.7.1.35
   ATP(4-) + pyridoxine -> ADP(3-) + hydron + pyridoxine 5'-phosphate(2-)  (cytosol)
   Genes: DIFPJHKF_02425

92. pyridoxine 5'-phosphate oxidase, EC 1.4.3.5
   dioxygen + pyridoxine 5'-phosphate(2-) -> hydrogen peroxide + pyridoxal 5'-phosphate(2-)  (cytosol)
   Genes: DIFPJHKF_01641

93. nicotinamidase, EC 3.5.1.19
   water + nicotinamide -> nicotinate + ammonium  (cytosol)
   Genes: DIFPJHKF_01773

94. nicotinic acid mononucleotide pyrophosphorylase, EC 6.3.4.21
   ATP(4-) + water + nicotinate + 5-O-phosphonato-alpha-D-ribofuranosyl diphosphate(5-) -> ADP(3-) + nicotinate D-ribonucleotide(2-) + hydrogenphosphate + diphosphate(3-)  (cytosol)
   Genes: DIFPJHKF_00930

95. thiazole phosphate synthesis
   ATP(4-) + L-cysteine zwitterion + 1-deoxy-D-xylulose 5-phosphate(2-) + L-tyrosine -> p-hydroxybenzyl alcohol + 4-methyl-5-(2-phosphonatooxyethyl)thiazole(2-) + L-alanine + adenosine 5'-monophosphate(2-) + carbon dioxide + water + hydron + diphosphate(3-)  (cytosol)
   Genes: DIFPJHKF_03100

96. triphosphoribosyl-dephospho-CoA synthase, EC 2.4.2.52
   ATP(4-) + 3'-dephospho-CoA(2-) -> 2'-(5-triphosphoribosyl)-3'-dephospho-CoA(6-) + adenine  (cytosol)
   Genes: DIFPJHKF_00614

97. thiamine-phosphate kinase, EC 2.7.4.16
   ATP(4-) + thiamine(1+) monophosphate(2-) -> ADP(3-) + thiamine(1+) diphosphate(3-)  (cytosol)
   Genes: DIFPJHKF_00416

98. thiamin pyrophosphatase, EC 3.6.1, 3.6.1.-, 3.6.1.15
   water + thiamine(1+) diphosphate(3-) -> hydron + hydrogenphosphate + thiamine(1+) monophosphate(2-)  (cytosol)
   Genes: DIFPJHKF_01130

99. riboflavin synthase, EC 2.5.1.9
   2 6,7-dimethyl-8-(1-D-ribityl)lumazine -> 5-amino-6-(D-ribitylamino)uracil + riboflavin  (cytosol)
   Genes: DIFPJHKF_01666

100. hydroxymethylpyrimidine kinase (ATP), EC 2.7.1.49
   4-amino-5-hydroxymethyl-2-methylpyrimidine + ATP(4-) -> 4-amino-2-methyl-5-phosphonatooxymethylpyrimidine(2-) + ADP(3-) + hydron  (cytosol)
   Genes: DIFPJHKF_02104 or DIFPJHKF_02425

101. phosphomethylpyrimidine kinase, EC 2.7.4.7
   4-amino-2-methyl-5-phosphonatooxymethylpyrimidine(2-) + ATP(4-) -> 4-amino-2-methyl-5-diphosphonatooxymethylpyrimidine(3-) + ADP(3-)  (cytosol)
   Genes: DIFPJHKF_02104

102. 2-Methyl-4-amino-5-hydroxymethylpyrimidine diphosphatase
   4-amino-2-methyl-5-diphosphonatooxymethylpyrimidine(3-) + water -> 4-amino-2-methyl-5-phosphonatooxymethylpyrimidine(2-) + hydron + hydrogenphosphate  (cytosol)
   Genes: DIFPJHKF_00445 or DIFPJHKF_01130

103. isochorismate synthase, EC 5.4.4.2
   chorismate(2-) <-> isochorismate(2-)  (cytosol)
   Genes: DIFPJHKF_02270

104. isochorismatase, EC 3.3.2.1
   water + isochorismate(2-) -> 2,3-dihydroxy-2,3-dihydrobenzoate + pyruvate  (cytosol)
   Genes: DIFPJHKF_00595

105. glutamate-1-semialdehyde aminotransferase, EC 5.4.3.8
   (S)-4-amino-5-oxopentanoic acid <-> 5-aminolevulinic acid  (cytosol)
   Genes: DIFPJHKF_00148

106. porphobilinogen synthase, EC 4.2.1.24
   2 5-aminolevulinic acid -> 2 water + hydron + porphobilinogen(1-)  (cytosol)
   Genes: DIFPJHKF_00369

107. hydroxymethylbilane synthase, EC 2.5.1.61, 4.3.1.8
   water + 4 porphobilinogen(1-) -> preuroporphyrinogen(8-) + 4 ammonium  (cytosol)
   Genes: DIFPJHKF_03805

108. uroporphyrinogen-III synthase, EC 4.2.1.75
   preuroporphyrinogen(8-) -> water + uroporphyrinogen III(8-)  (cytosol)
   Genes: DIFPJHKF_03804

109. uroporphyrinogen methyltransferase, EC 2.1.1.107
   2 (S)-S-adenosyl-L-methionine + uroporphyrinogen III(8-) -> 2 S-adenosyl-L-homocysteine zwitterion + precorrin-2(7-) + hydron  (cytosol)
   Genes: DIFPJHKF_03363

110. 4-amino-4-deoxychorismate synthase, EC 2.6.1.85
   chorismate(2-) + L-glutamine -> 4-amino-4-deoxychorismate(1-) + L-glutamate(1-)  (cytosol)
   Genes: DIFPJHKF_01816 and DIFPJHKF_03355

111. 4-aminobenzoate synthase, EC 4.1.3.38
   4-amino-4-deoxychorismate(1-) -> 4-aminobenzoate + hydron + pyruvate  (cytosol)
   Genes: DIFPJHKF_01092 or DIFPJHKF_04041

112. dihydropteroate synthase, EC 2.5.1.15
   4-aminobenzoate + (2-amino-4-hydroxy-7,8-dihydropteridin-6-yl)methyl diphosphate(3-) -> 7,8-dihydropteroate + diphosphate(3-)  (cytosol)
   Genes: DIFPJHKF_03170

113. dihydrofolate synthase, EC 6.3.2.12, 6.3.2.17
   ATP(4-) + 7,8-dihydropteroate + L-glutamate(1-) -> ADP(3-) + dihydrofolate(2-) + hydron + hydrogenphosphate  (cytosol)
   Genes: DIFPJHKF_02321

114. p-aminobenzoyl-glutamate hydrolase
   N-(4-aminobenzoyl)-L-glutamate + water <-> 4-aminobenzoate + L-glutamate(1-)  (cytosol)
   Genes: DIFPJHKF_01339 and DIFPJHKF_01340

115. gamma-glutamylcysteine synthetase, EC 6.3.2.2
   ATP(4-) + L-cysteine zwitterion + L-glutamate(1-) -> ADP(3-) + L-gamma-glutamyl-L-cysteinate(1-) + hydron + hydrogenphosphate  (cytosol)
   Genes: DIFPJHKF_02690

116. glutathione synthetase, EC 6.3.2.3
   ATP(4-) + L-gamma-glutamyl-L-cysteinate(1-) + glycine -> ADP(3-) + glutathionate(1-) + hydron + hydrogenphosphate  (cytosol)
   Genes: DIFPJHKF_02948

117. nicotinamide-nucleotide amidase, EC 3.5.1.42
   water + NMN(-) -> ammonium + nicotinate D-ribonucleotide(2-)  (cytosol)
   Genes: DIFPJHKF_02703

118. NAD synthase (nh3), EC 6.3.1.5, 6.3.5.1
   ATP(4-) + deamido-NAD(2-) + ammonium -> adenosine 5'-monophosphate(2-) + hydron + NAD(1-) + diphosphate(3-)  (cytosol)
   Genes: DIFPJHKF_01745

119. 1-Deoxy-D-xylulose kinase, EC 2.7.1
   ATP(4-) + 1-deoxy-D-xylulose -> ADP(3-) + 1-deoxy-D-xylulose 5-phosphate(2-) + hydron  (cytosol)
   Genes: DIFPJHKF_03563

120. 3-methyl-2-oxobutanoate hydroxymethyltransferase, EC 2.1.2.11
   3-methyl-2-oxobutanoate + water + (6R)-5,10-methylenetetrahydrofolate(2-) -> 2-dehydropantoate + (6S)-5,6,7,8-tetrahydrofolate(2-)  (cytosol)
   Genes: DIFPJHKF_00128

121. thiamine kinase, EC 2.7.1.89
   ATP(4-) + thiamine(1+) -> ADP(3-) + hydron + thiamine(1+) monophosphate(2-)  (cytosol)
   Genes: DIFPJHKF_01102

122. Chorismate pyruvate lyase, EC 4.1.3.40
   chorismate(2-) -> 4-hydroxybenzoate + pyruvate  (cytosol)
   Genes: DIFPJHKF_04041 or DIFPJHKF_01092

123. L-aspartate oxidase
   L-aspartate(1-) + ubiquinone-8 -> hydron + iminoaspartate + ubiquinol-8  (cytosol)
   Genes: DIFPJHKF_02584

124. quinolinate synthase, EC 2.5.1.72
   glycerone phosphate(2-) + iminoaspartate -> 2 water + hydrogenphosphate + quinolinate(2-)  (cytosol)
   Genes: DIFPJHKF_00749

125. L-aspartate oxidase, EC 1.5.99
   L-aspartate(1-) + fumarate(2-) -> hydron + iminoaspartate + succinate(2-)  (cytosol)
   Genes: DIFPJHKF_02584

126. L-aspartate oxidase
   L-aspartate(1-) + menaquinone-8 -> hydron + iminoaspartate + menaquinol-8  (cytosol)
   Genes: DIFPJHKF_02584

127. L-aspartate oxidase, EC 1.4.3.16
   L-aspartate(1-) + dioxygen -> hydrogen peroxide + hydron + iminoaspartate  (cytosol)
   Genes: DIFPJHKF_02584

128. 2,3-dihydroxybenzoylserine hydrolase
   N-(2,3-dihydroxybenzoyl)-L-serinate + water -> 2,3-dihydroxybenzoate + L-serine  (cytosol)

129. NMN nucleosidase, EC 3.2.2.14
   water + NMN(-) -> hydron + nicotinamide + D-ribofuranose 5-phosphate(2-)  (cytosol)

130. adenosylmethionine-8-amino-7-oxononanoate transaminase, EC 2.6.1.62
   (8S)-8-amino-7-oxononanoic acid zwitterion + (S)-S-adenosyl-L-methionine <-> S-adenosyl-4-methylthio-2-oxobutanoate + (7R,8S)-7,8-diammoniononanoate  (cytosol)
   Genes: DIFPJHKF_00773

131. dethiobiotin synthase, EC 6.3.3.3
   ATP(4-) + carbon dioxide + (7R,8S)-7,8-diammoniononanoate -> ADP(3-) + (4R,5S)-dethiobiotin(1-) + 3 hydron + hydrogenphosphate  (cytosol)
   Genes: DIFPJHKF_00777

132. glutathione hydralase (periplasmic), EC 3.4.19, 3.4.19.13
   glutathionate(1-) + water -> L-cysteinylglycine zwitterion + L-glutamate(1-)  (periplasm)
   Genes: DIFPJHKF_03440

133. Malonyl-CoA methyltransferase
   (S)-S-adenosyl-L-methionine + malonyl-CoA(5-) -> S-adenosyl-L-homocysteine zwitterion + malonyl-CoA methyl ester(4-)  (cytosol)
   Genes: DIFPJHKF_00776

134. tyrosine lyase, EC 4.1.99.19
   (S)-S-adenosyl-L-methionine + NADPH(4-) + L-tyrosine -> p-cresol + 5'-deoxyadenosine + dehydroglycinate + hydron + L-methionine + NADP(3-)  (cytosol)
   Genes: DIFPJHKF_03989

135. carboxy-S-adenosyl-L-methionine synthase
   (S)-S-adenosyl-L-methionine + prephenate(2-) -> S-adenosyl-S-carboxymethyl-L-homocysteine dizwitterion + water + keto-phenylpyruvate  (cytosol)
   Genes: DIFPJHKF_01875

136. 4-Hydroxy-L-threonine kinase, EC 2.7.1
   4-hydroxy-L-threonine + ATP(4-) -> ADP(3-) + hydron + 4-(phosphonatooxy)-L-threonine(2-)  (cytosol)
   Genes: DIFPJHKF_00002

137. GTP cyclohydrolase II (25drapp), EC 3.5.4.25
   GTP(4-) + 3 water -> 2,5-diamino-6-(1-D-ribosylamino)pyrimidin-4(3H)-one 5'-phosphate(2-) + formate + 2 hydron + diphosphate(3-)  (cytosol)
   Genes: DIFPJHKF_01278

138. GTP diphosphokinase, EC 2.7.6.5
   ATP(4-) + GTP(4-) -> adenosine 5'-monophosphate(2-) + guanosine 3'-diphosphate 5'-triphosphate(7-) + hydron  (cytosol)
   Genes: DIFPJHKF_02788

139. guanosine 3'-diphosphate 5'-triphosphate 3'-diphosphatase, EC 3.1.7.2
   guanosine 3'-diphosphate 5'-triphosphate(7-) + water -> GTP(4-) + diphosphate(3-)  (cytosol)
   Genes: DIFPJHKF_03651

140. GTP cyclohydrolase I, EC 3.5.4.16
   GTP(4-) + water -> 7,8-dihydroneopterin 3'-triphosphate(4-) + formate + hydron  (cytosol)
   Genes: DIFPJHKF_02155

141. Dihydroneopterin triphosphate pyrophosphatase, EC 3.6.1.67
   7,8-dihydroneopterin 3'-triphosphate(4-) + water -> 7,8-dihydroneopterin 3'-phosphate(2-) + hydron + diphosphate(3-)  (cytosol)
   Genes: DIFPJHKF_01870 or DIFPJHKF_00095

142. dihydroneopterin triphosphate 2'-epimerase, EC 5.1.99.
   7,8-dihydroneopterin 3'-triphosphate(4-) <-> 7,8-dihydromonapterin 3-triphosphate(4-)  (cytosol)
   Genes: DIFPJHKF_02309

143. 6-carboxy-5,6,7,8-tetrahydropterin synthase, EC 4.1.2.50
   7,8-dihydroneopterin 3'-triphosphate(4-) + water -> acetaldehyde + 5,6,7,8-tetrahydropterin-6-carboxylate + hydron + triphosphate(4-)  (cytosol)
   Genes: DIFPJHKF_02769

144. guanosine-3',5'-bis(diphosphate) 3'-diphosphatase, EC 3.1.7.2
   water + guanosine 3',5'-bis(diphosphate)(6-) -> GDP(3-) + diphosphate(3-)  (cytosol)
   Genes: DIFPJHKF_03651

145. GDP diphosphokinase, EC 2.7.6.5
   ATP(4-) + GDP(3-) -> adenosine 5'-monophosphate(2-) + hydron + guanosine 3',5'-bis(diphosphate)(6-)  (cytosol)
   Genes: DIFPJHKF_02788 or DIFPJHKF_03651

Genes: DIFPJHKF_00869, DIFPJHKF_02561, DIFPJHKF_00413, DIFPJHKF_03039, DIFPJHKF_01666, DIFPJHKF_00843, DIFPJHKF_03812, DIFPJHKF_02443, DIFPJHKF_03494, DIFPJHKF_00420, DIFPJHKF_03804, DIFPJHKF_03996, DIFPJHKF_00167, DIFPJHKF_03992, DIFPJHKF_03640, DIFPJHKF_02425, DIFPJHKF_01641, DIFPJHKF_00906, DIFPJHKF_04401, DIFPJHKF_00640, DIFPJHKF_02104, DIFPJHKF_02622, DIFPJHKF_02270, DIFPJHKF_02266, DIFPJHKF_00596, DIFPJHKF_00595, DIFPJHKF_00445, DIFPJHKF_03825, DIFPJHKF_00765, DIFPJHKF_00672, DIFPJHKF_00148, DIFPJHKF_00419, DIFPJHKF_01203, DIFPJHKF_02750, DIFPJHKF_00103, DIFPJHKF_02235, DIFPJHKF_03635, DIFPJHKF_00166, DIFPJHKF_01278, DIFPJHKF_02317, DIFPJHKF_01816, DIFPJHKF_03355, DIFPJHKF_01092, DIFPJHKF_04041, DIFPJHKF_00639, DIFPJHKF_02788, DIFPJHKF_00473, DIFPJHKF_02438, DIFPJHKF_01019, DIFPJHKF_04042, DIFPJHKF_03973, DIFPJHKF_03180, DIFPJHKF_00098, DIFPJHKF_00026, DIFPJHKF_02703, DIFPJHKF_01773, DIFPJHKF_00125, DIFPJHKF_00777, DIFPJHKF_02690, DIFPJHKF_01745, DIFPJHKF_01994, DIFPJHKF_01993, DIFPJHKF_00416, DIFPJHKF_03563, DIFPJHKF_02574, DIFPJHKF_00049, DIFPJHKF_00369, DIFPJHKF_00582, DIFPJHKF_00128, DIFPJHKF_01102, DIFPJHKF_00586, DIFPJHKF_03548, DIFPJHKF_02155, DIFPJHKF_02321, DIFPJHKF_02584, DIFPJHKF_03170, DIFPJHKF_00749, DIFPJHKF_01268, DIFPJHKF_01130, DIFPJHKF_03841, DIFPJHKF_02768, DIFPJHKF_02767, DIFPJHKF_03651, DIFPJHKF_01870, DIFPJHKF_00095, DIFPJHKF_00356, DIFPJHKF_02309, DIFPJHKF_03805, DIFPJHKF_02751, DIFPJHKF_00930, DIFPJHKF_01607, DIFPJHKF_00045, DIFPJHKF_01992, DIFPJHKF_02931, DIFPJHKF_01784, DIFPJHKF_01418, DIFPJHKF_00424, DIFPJHKF_03774, DIFPJHKF_00773, DIFPJHKF_02948, DIFPJHKF_03863, DIFPJHKF_03847, DIFPJHKF_02265, DIFPJHKF_00127, DIFPJHKF_02894, DIFPJHKF_03363, DIFPJHKF_00614, DIFPJHKF_00594, DIFPJHKF_03832, DIFPJHKF_02326, DIFPJHKF_00153, DIFPJHKF_02156, DIFPJHKF_00355, DIFPJHKF_03930, DIFPJHKF_03440, DIFPJHKF_00776, DIFPJHKF_00443, DIFPJHKF_04174, DIFPJHKF_02769, DIFPJHKF_02268, DIFPJHKF_02912, DIFPJHKF_01339, DIFPJHKF_01340, DIFPJHKF_02269, DIFPJHKF_02267, DIFPJHKF_01690, DIFPJHKF_03989, DIFPJHKF_01875, DIFPJHKF_00002, DIFPJHKF_00663, DIFPJHKF_02911, DIFPJHKF_03100

Subsystem: Cofactor and Prosthetic Group Biosynthesis